Pathway: ABC transporters - Spiroplasma mirum ATCC 29335
KEGG pathway smir02010
Organism: Spiroplasma mirum ATCC 29335 (Prokaryotes > Bacteria > Mycoplasmatota > Spiroplasma)
Derived from the reference map by orthology, which does not show that the pathway is active here.
Class: Environmental Information Processing > Membrane transport

The ATP-binding cassette (ABC) transporters form one of the largest known protein families, and are widespread in bacteria, archaea, and eukaryotes. They couple ATP hydrolysis to active transport of a wide variety of substrates such as ions, sugars, lipids, sterols, peptides, proteins, and drugs. The structure of a prokaryotic ABC transporter usually consists of three components; typically two integral membrane proteins each having six transmembrane segments, two peripheral proteins that bind and hydrolyze ATP, and a periplasmic (or lipoprotein) substrate-binding protein. Many of the genes for the three components form operons as in fact observed in many bacterial and archaeal genomes. On the other hand, in a typical eukaryotic ABC transporter, the membrane spanning protein and the ATP-binding protein are fused, forming a multi-domain protein with the membrane-spanning domain (MSD) and the nucleotide-binding domain (NBD).

## Interactions and regulation (reference wiring, genes placed by orthology)
- Key: -> activation, -| inhibition, => induced expression, =| repressed expression, --- binding, -+- dissociation, ..> indirect effect, -/- lost interaction, ... state change.
- Orthophosphate is linked to the complex of SMM_0983 [pstB] + SMM_0984 [pstC] + SMM_0985 [pstS] (relation type not given)
- Spermidine/Putrescine is linked to the complex of SMM_0126 [potA] + SMM_0127 [potB] + SMM_0128 [potD] (relation type not given)
- Adenosine/Inosine/Uridine is linked to the complex of SMM_0056 [bmpA] + SMM_0059 [nupC] + SMM_0057 [nupA] + SMM_0058 [nupB] (relation type not given)
- Biotin is linked to the complex of cbiQ + cbiO1 + cbiO2 (relation type not given)

## Genes
- SMM_0128: ABC-type spermidine/putrescine transport system permease and substrate-binding protein [K11069, K11070]
- SMM_0127: ABC-type spermidine/putrescine transport system permease protein [K11071]
- SMM_0126: ABC-type spermidine/putrescine transport system ATP-binding protein [K11072; EC 7.6.2.11]
- SMM_0056: ABC-type transport system substrate-binding protein [K07335]
- SMM_0058: ABC-type transport system permease protein [K23535]
- SMM_0059: ABC-type transport system permease protein [K23536]
- SMM_0057: ABC-type transport system ATP-binding protein [K23537]
- SMM_0985: ABC-type phosphate transport system substrate-binding protein [K02040]
- SMM_0984: ABC-type phosphate transport system permeasae protein [K02037, K02038]
- SMM_0983: ABC-type phosphate transport system ATP-binding protein [K02036; EC 7.3.2.1]
- cbiQ (SMM_0264): ABC-type cobalt transport system permease protein [K16785]
- cbiO1 (SMM_0262): ABC-type cobalt transport system ATP-binding protein [K16786; EC 7.-.-.-]
- cbiO2 (SMM_0263): ABC-type cobalt transport system ATP-binding protein [K16787; EC 7.-.-.-]
